Aminoacyl-tRNA biosynthesis in Escherichia coli O81 (strain ED1a)
Subsystem of Path2Models BMID000000141220, a genome-scale metabolic model of Escherichia coli O81 (strain ED1a). It holds 23 reactions and 52 genes.
The model assigns no subsystems; reactions are grouped by the KEGG pathway of their KEGG reaction, so a group may be only a fragment of its pathway. Arrows are two-way because the pipeline did not curate directions.

- H(+) + phosphate + L-selenocysteinyl-tRNA(Sec) <-> selenophosphate + L-seryl-tRNA(Sec) in the intracellular. selenophosphate:L-seryl-tRNASec selenium transferase (EC 2.9.1.1), encoded by ECED1_4277 or MetaCyc_GJCU_4321_MONOMER. KEGG R08219.
- H(+) + ATP + L-serine + tRNA(Sec) <-> diphosphate(3-) + AMP + L-seryl-tRNA(Sec) in the intracellular. L-serine:tRNASec ligase (AMP-forming) (EC 6.1.1.11), encoded by ECED1_0867 or MetaCyc_GJCU_883_MONOMER. KEGG R08218.
- ATP + L-glutamate + tRNA(Glu) <-> diphosphate(3-) + AMP + L-glutamyl-tRNA(Glu) in the intracellular. L-glutamate:tRNA(Glu) ligase (AMP-forming) (EC 6.1.1.17, 6.1.1.24), encoded by ECED1_2847 or MetaCyc_GJCU_2881_MONOMER. KEGG R05578.
- H(+) + diphosphate(3-) + AMP + L-isoleucyl-tRNA(Ile) <-> L-isoleucine zwitterion + ATP + tRNA(Ile) in the intracellular. L-Isoleucine:tRNA(Ile) ligase (AMP-forming) (EC 6.1.1.5), encoded by ECED1_0023 or MetaCyc_GJCU_24_MONOMER or MetaCyc_GJCU_196_MONOMER. KEGG R03656.
- H(+) + diphosphate(3-) + AMP + Asn-tRNA(Asn) <-> L-asparagine zwitterion + ATP + tRNA(Asn) in the intracellular. L-Asparagine:tRNA(Asn) ligase (AMP-forming) (EC 6.1.1.22), encoded by ECED1_0960 or MetaCyc_GJCU_975_MONOMER. KEGG R03648.
- H(+) + diphosphate(3-) + AMP + L-histidyl-tRNA(His) <-> L-histidine zwitterion + ATP + tRNA(His) in the intracellular. L-Histidine:tRNA(His) ligase (AMP-forming) (EC 6.1.1.21), encoded by ECED1_2945 or MetaCyc_GJCU_2980_MONOMER. KEGG R03655.
- H(+) + diphosphate(3-) + AMP + L-phenylalanyl-tRNA(Phe) <-> ATP + tRNA(Phe) + L-phenylalanine in the intracellular. L-Phenylalanine:tRNA(Ala) ligase (AMP-forming) (EC 6.1.1.20), encoded by ECED1_1915 or ECED1_1916 or MetaCyc_GJCU_1938_MONOMER or MetaCyc_GJCU_1939_MONOMER. KEGG R03660.
- 2 H(+) + diphosphate(3-) + AMP + Arg-tRNA(Arg) <-> ATP + L-argininium(1+) + tRNA(Arg) in the intracellular. L-Arginine:tRNA(Arg) ligase (AMP-forming) (EC 6.1.1.19), encoded by ECED1_2145 or MetaCyc_GJCU_2167_MONOMER. KEGG R03646.
- H(+) + diphosphate(3-) + AMP + Gln-tRNA(Gln) <-> ATP + L-glutamine zwitterion + tRNA(Gln) in the intracellular. L-Glutamine:tRNA(Gln) ligase (AMP-forming) (EC 6.1.1.18), encoded by ECED1_0661 or MetaCyc_GJCU_670_MONOMER. KEGG R03652.
- H(+) + ATP + L-cysteine zwitterion + tRNA(Cys) <-> diphosphate(3-) + AMP + L-cysteinyl-tRNA(Cys) in the intracellular. L-Cysteine:tRNA(Cys) ligase (AMP-forming) (EC 6.1.1.16), encoded by ECED1_0546 or MetaCyc_GJCU_550_MONOMER. KEGG R03650.
- H(+) + diphosphate(3-) + AMP + glycyl-tRNA(Gly) <-> glycine + ATP + tRNA(Gly) in the intracellular. glycine:tRNA(Gly) ligase (AMP-forming) (EC 6.1.1.14), encoded by ECED1_4242 or ECED1_4243 or MetaCyc_GJCU_4287_MONOMER or MetaCyc_GJCU_4288_MONOMER. KEGG R03654.
- ATP + L-aspartate(1-) + tRNA(Asp) <-> diphosphate(3-) + AMP + L-aspartyl-tRNA(Asn) in the intracellular. L-Aspartate:tRNA(Asp) ligase (AMP-forming) (EC 6.1.1.12, 6.1.1.23), encoded by ECED1_2071 or MetaCyc_GJCU_2097_MONOMER. KEGG R05577.
- H(+) + diphosphate(3-) + AMP + L-seryl-tRNA(Ser) <-> ATP + L-serine + tRNA(Ser) in the intracellular. L-Serine:tRNA(Ser) ligase (AMP-forming) (EC 6.1.1.11), encoded by ECED1_0867 or MetaCyc_GJCU_883_MONOMER. KEGG R03662.
- H(+) + diphosphate(3-) + AMP + Met-tRNA(Met) <-> ATP + L-methionine zwitterion + tRNA(Met) in the intracellular. L-Methionine:tRNAMet ligase (AMP-forming) (EC 6.1.1.10), encoded by ECED1_2470 or MetaCyc_GJCU_2505_MONOMER. KEGG R03659.
- H(+) + diphosphate(3-) + AMP + L-valyl-tRNA(Val) <-> L-valine zwitterion + ATP + tRNA(Val) in the intracellular. L-Valine:tRNAVal ligase (AMP-forming) (EC 6.1.1.9), encoded by ECED1_5111 or MetaCyc_GJCU_5157_MONOMER. KEGG R03665.
- H(+) + diphosphate(3-) + AMP + Ala-tRNA(Ala) <-> ATP + L-alanine zwitterion + tRNA(Ala) in the intracellular. L-Alanine:tRNA(Ala) ligase (AMP-forming) (EC 6.1.1.7), encoded by ECED1_3146 or MetaCyc_GJCU_3186_MONOMER. KEGG R03038.
- H(+) + ATP + L-lysinium(1+) + MNXM95609 <-> diphosphate(3-) + AMP + L-lysyl-tRNA(Lys) in the intracellular. L-Lysine:tRNALys ligase (AMP-forming) (EC 6.1.1.6), encoded by ECED1_3349 or ECED1_4865 or ECED1_4944 or MetaCyc_GJCU_4989_MONOMER or MetaCyc_GJCU_3391_MONOMER or MetaCyc_GJCU_4908_MONOMER. KEGG R03658.
- H(+) + diphosphate(3-) + AMP + Leu-tRNA(Leu) <-> L-leucine zwitterion + ATP + tRNA(Leu) in the intracellular. L-Leucine:tRNA(Leu) ligase (AMP-forming) (EC 6.1.1.4), encoded by ECED1_0639 or MetaCyc_GJCU_641_MONOMER. KEGG R03657.
- H(+) + diphosphate(3-) + AMP + L-threonyl-tRNA(Thr) <-> L-threonine zwitterion + ATP + tRNA(Thr) in the intracellular. L-Threonine:tRNA(Thr) ligase (AMP-forming) (EC 6.1.1.3), encoded by ECED1_1920 or MetaCyc_GJCU_1944_MONOMER. KEGG R03663.
- H(+) + diphosphate(3-) + AMP + L-tryptophyl-tRNA(Trp) <-> ATP + tRNA(Trp) + L-tryptophan zwitterion in the intracellular. L-Tryptophan -tRNA(Trp) ligase (AMP-forming) (EC 6.1.1.2), encoded by ECED1_4042 or MetaCyc_GJCU_4088_MONOMER. KEGG R03664.
- H(+) + diphosphate(3-) + AMP + L-tyrosyl-tRNA(Tyr) <-> ATP + L-tyrosine zwitterion + tRNA(Tyr) in the intracellular. L-Tyrosine:tRNA(Tyr) ligase (AMP-forming) (EC 6.1.1.1), encoded by ECED1_1838 or MetaCyc_GJCU_1858_MONOMER. KEGG R02918.
- H(+) + diphosphate(3-) + AMP + L-prolyl-tRNA(Pro) <-> L-proline + ATP + tRNA(Pro) in the intracellular. L-proline:tRNA(Pro) ligase (AMP-forming) (EC 6.1.1.15), encoded by ECED1_0201 or MetaCyc_GJCU_203_MONOMER. KEGG R03661.
- (6S)-5,6,7,8-tetrahydrofolate + N-formylmethionyl-tRNA(fMet) <-> 10-formyltetrahydrofolate(2-) + Met-tRNA(Met) in the intracellular. 10-Formyltetrahydrofolate:L-methionyl-tRNA N-formyltransferase (EC 2.1.2.9), encoded by ECED1_3951. KEGG R03940.